Exchange and demand reactions in Enterocloster bolteae
Subsystem of Clostridium bolteae ATCC BAA-613 (cgj-tang/MAMBO_MCMC_run), a genome-scale metabolic model of Enterocloster bolteae. It holds 150 reactions.

Boundary reactions, extracellular, both ways: meso-2,6-Diaminoheptanedioate; acetate; N-acetyl-D-glucosamine; Adenosine; Adenosylcobalamin; L-alanine; L-arabinose; L-argininium(1+); L-asparagine; L-aspartate(1-); Biotin; calcium(2+); Cob(I)alamin; cellobiose; L-cysteinylglycine; Choline; Citrate; Chloride; Co2+; cytosine; Cu2+; L-cysteine; Cytidine; 2-deoxyadenosine; Deoxycytidine; Deoxyguanosine; 2-deoxy-D-ribose; Fe2+; Fe3+; Formate; D-Fructose; Fumarate; D-Galactose; D-glucose; L-glutamine; L-glutamate(1-); Glycine; Glycerol; Glycerol 3-phosphate; proton; Hydrogen; Water; L-histidine; Hypoxanthine; L-isoleucine; potassium; Lactose; L-leucine; L-lysinium(1+); Maltose; D-Mannose; L-methionine; L-Methionine Sulfoxide; magnesium; Mn2+; Sodium; Nicotinate; NMN; Nitrite; Ornithine; L-phenylalanine; hydrogenphosphate; (R)-Pantothenate; L-proline; Putrescine; Pyridoxal; Raffinose; D-ribose; Riboflavin; L-Rhamnose; L-serine; sulfate; Spermidine; Sucrose; Thiamin; L-threonine; Thymidine; Trehalose; L-tyrosine; uracil; Uridine; L-valine; Xanthine; aldehydo-D-xylose; Zinc.

Boundary reactions, extracellular, leaves the system: 2-Dehydro-3-deoxy-D-gluconate; L-cysteate(1-); acetaldehyde; L-alanyl-L-aspartate; L-alanyl-L-glutamine; L-alanyl-L-glutamate; L-alanylglycine; L-alanyl-L-histidine; L-alanyl-L-leucine; L-alanyl-L-threonine; Allantoin; Arbutin; Arsenobetaine; (R)-3-hydroxybutyrate; butyrate; butanesulfonate; Cob(II)alamin; Cadmium; carbon dioxide; chromate; Dextrin; Deoxyinosine; Deoxyuridine; ethanesulfonate; ethanol; galactitol; Glycyl-L-asparagine; Glycyl-L-aspartate; glycine betaine; Gly-Cys; Glycyl-L-glutamine; Glycyl-L-glutamate; Glycylleucine; Glycyl-L-methionine; Glycylphenylalanine; Glycylproline; Glycyl-L-tyrosine; hexanesulfonate; Hg2+; indole-3-acetate; Inosine; Isethionic acid; (R)-lactate; (S)-lactate; Maltohexaose; maltotriose; mannotriose (beta-1,4); D-Methionine; L-methionyl-L-alanine; L-methionine-R-sulfoxide; 3-(n-Morpholino)Propanesulfonic Acid; methanesulfonate; Nitrogen; Ammonium; Nitrate; O2; Diphosphate; Salicin; Stachyose; Succinate; sulfoacetate; Taurine; trimethylamine; Urea.

Boundary reactions, cytosol, leaves the system: Produced biomass.